# 2-Oxocarboxylic acid metabolism - Meleagris gallopavo (turkey)
KEGG pathway mgp01210
Organism: Meleagris gallopavo (turkey) (Eukaryotes > Animals > Birds > Galliformes)
Projected from a reference pathway through KEGG orthologs, so not all of it need apply to this organism.
Class: Pathway map

2-Oxocarboxylic acids, also called 2-oxo acids and alpha-keto acids, are the most elementary set of metabolites that includes pyruvate (2-oxopropanoate), 2-oxobutanoate, oxaloacetate (2-oxosuccinate) and 2-oxoglutarate. This diagram illustrates the architecture of chain extension and modification reaction modules for 2-oxocarboxylic acids. The chain extension module RM001 is a tricarboxylic pathway where acetyl-CoA derived carbon is used to extend the chain length by one. The chain modification modules RM002 (including RM032) and RM033, together with a reductive amination step (RC00006 or RC00036), generate basic and branched-chain amino acids, respectively. The modification module RM030 is used in the biosynthesis of glucosinolates, a class of plant secondary metabolites, for conversion to oxime followed by addition of thio-glucose moiety. Furthermore, the chain extension from 2-oxoadipate to 2-oxosuberate is followed by coenzyme B biosynthesis in methonogenic archaea.

Citrate cycle, first carbon oxidation, oxaloacetate => 2-oxoglutarate (module M00010, complete in this genome)
1. Oxaloacetate + Acetyl-CoA => Citrate. Citrate + CoA <=> Acetyl-CoA + H2O + Oxaloacetate (R00351, EC 2.3.3.1). Catalysed by citrate synthase: CS (100541642).
2. Citrate => Isocitrate. Citrate <=> cis-Aconitate + H2O (R01325, EC 4.2.1.3). Catalysed by aconitate hydratase: ACO1 (100544784), ACO2 (100546629). Then: Isocitrate <=> cis-Aconitate + H2O (R01900, EC 4.2.1.3). Catalysed by aconitate hydratase: ACO1, ACO2. Alternatively: Citrate <=> Isocitrate (R01324, EC 4.2.1.3). Catalysed by aconitate hydratase: ACO1, ACO2.
3. Isocitrate => 2-Oxoglutarate. Isocitrate + NADP+ <=> Oxalosuccinate + NADPH + H+ (R01899, EC 1.1.1.42). Catalysed by isocitrate dehydrogenase: IDH1 (100543780), IDH2 (100550980). Then: Oxalosuccinate <=> 2-Oxoglutarate + CO2 (R00268, EC 1.1.1.42). Catalysed by isocitrate dehydrogenase: IDH1, IDH2. Alternatively: Isocitrate + NADP+ <=> 2-Oxoglutarate + CO2 + NADPH + H+ (R00267, EC 1.1.1.42). Catalysed by isocitrate dehydrogenase: IDH1, IDH2. Alternatively: Isocitrate + NAD+ <=> 2-Oxoglutarate + CO2 + NADH + H+ (R00709, EC 1.1.1.41). Catalysed by isocitrate dehydrogenase (NAD+): IDH3B (100538992), IDH3A (100549122).

Further reactions
3-Methyl-2-oxobutanoic acid <=> L-Valine. L-Valine + 2-Oxoglutarate <=> 3-Methyl-2-oxobutanoic acid + L-Glutamate (R01214, EC 2.6.1.42). Catalysed by branched-chain amino acid aminotransferase: BCAT1 (100539235).
(S)-3-Methyl-2-oxopentanoic acid <=> L-Isoleucine. L-Isoleucine + 2-Oxoglutarate <=> (S)-3-Methyl-2-oxopentanoic acid + L-Glutamate (R02199, EC 2.6.1.42). Catalysed by branched-chain amino acid aminotransferase: BCAT1.
N-Acetylornithine => L-Ornithine. N-Acetylornithine + H2O <=> Acetate + L-Ornithine (R00669, EC 3.5.1.14). Catalysed by aminoacylase: ACY1 (100550404).
2-Oxoglutarate <=> L-Glutamate. L-Alanine + 2-Oxoglutarate <=> Pyruvate + L-Glutamate (R00258, EC 2.6.1.2). Catalysed by alanine transaminase: GPT2 (100550762).
Links 2-Oxoglutarate + L-Phenylalanine and L-Glutamate + Phenylpyruvate. L-Phenylalanine + 2-Oxoglutarate <=> Phenylpyruvate + L-Glutamate (R00694, EC 2.6.1.1). Catalysed by aspartate aminotransferase, cytoplasmic: GOT1 (100546713); aspartate aminotransferase, mitochondrial: GOT2 (100547588).
Links 2-Oxoglutarate + L-Tyrosine and L-Glutamate + 3-(4-Hydroxyphenyl)pyruvate. L-Tyrosine + 2-Oxoglutarate <=> 3-(4-Hydroxyphenyl)pyruvate + L-Glutamate (R00734, EC 2.6.1.1). Catalysed by aspartate aminotransferase, cytoplasmic: GOT1; aspartate aminotransferase, mitochondrial: GOT2.
2-Oxoglutarate => Succinyl-CoA. 2-Oxoglutarate + CoA + NAD+ <=> Succinyl-CoA + CO2 + NADH + H+ (R08549, EC 1.2.1.105). Catalysed by 2-oxoglutarate dehydrogenase E1 component: OGDHL (100544817), OGDH (100549603); dihydrolipoyl dehydrogenase: DLD (100548628); 2-oxoglutarate dehydrogenase E2 component (dihydrolipoamide succinyltransferase): DLST (100542845).
2-Oxoadipate => Glutaryl-CoA. 2-Oxoadipate + CoA + NAD+ <=> Glutaryl-CoA + CO2 + NADH + H+ (R01933, EC 1.2.1.-). Catalysed by dihydrolipoyl dehydrogenase: DLD; 2-oxoglutarate dehydrogenase E2 component (dihydrolipoamide succinyltransferase): DLST; 2-oxoadipate dehydrogenase E1 component: DHTKD1 (100540782).
2-Oxoadipate <=> L-2-Aminoadipate. L-2-Aminoadipate + 2-Oxoglutarate <=> 2-Oxoadipate + L-Glutamate (R01939, EC 2.6.1.39). Catalysed by kynurenine/2-aminoadipate aminotransferase: AADAT (100539859).
Pyruvate => Acetyl-CoA. Pyruvate + CoA + NAD+ <=> Acetyl-CoA + CO2 + NADH + H+ (R00209, EC 1.2.1.104). Catalysed by pyruvate dehydrogenase E1 component subunit alpha: PDHA1 (100538565); pyruvate dehydrogenase E1 component subunit beta: PDHB (100545535); dihydrolipoyl dehydrogenase: DLD; pyruvate dehydrogenase E2 component (dihydrolipoyllysine-residue acetyltransferase): DLAT (100549645).
3-Methyl-2-oxobutanoic acid => 2-Methylpropanoyl-CoA. 3-Methyl-2-oxobutanoic acid + CoA + NAD+ <=> 2-Methylpropanoyl-CoA + CO2 + NADH + H+ (R01210, EC 1.2.1.25). Catalysed by 2-oxoisovalerate dehydrogenase E1 component subunit beta: BCKDHB (100546491); dihydrolipoyl dehydrogenase: DLD; 2-oxoisovalerate dehydrogenase E2 component (dihydrolipoyl transacylase): DBT (100550654).
2-Oxobutanoate <=> (S)-2-Aminobutanoate. (S)-2-Aminobutanoate + 2-Oxoglutarate <=> 2-Oxobutanoate + L-Glutamate (R10991, EC 2.6.1.42). Catalysed by branched-chain amino acid aminotransferase: BCAT1.
2-Oxobutanoate <=> (S)-2-Aminobutanoate. L-Alanine + 2-Oxobutanoate <=> Pyruvate + (S)-2-Aminobutanoate (R10992, EC 2.6.1.44). Catalysed by alanine-glyoxylate transaminase / (R)-3-amino-2-methylpropionate-pyruvate transaminase: AGXT2 (100541842).
(S)-3-Methyl-2-oxopentanoic acid => (S)-2-Methylbutanoyl-CoA. (S)-3-Methyl-2-oxopentanoic acid + CoA + NAD+ <=> (S)-2-Methylbutanoyl-CoA + CO2 + NADH + H+ (R03171, EC 1.2.1.25). Catalysed by 2-oxoisovalerate dehydrogenase E1 component subunit beta: BCKDHB; dihydrolipoyl dehydrogenase: DLD; 2-oxoisovalerate dehydrogenase E2 component (dihydrolipoyl transacylase): DBT.
Oxaloacetate <=> L-Aspartate. L-Aspartate + 2-Oxoglutarate <=> Oxaloacetate + L-Glutamate (R00355, EC 2.6.1.1). Catalysed by aspartate aminotransferase, cytoplasmic: GOT1; aspartate aminotransferase, mitochondrial: GOT2.
4-Methyl-2-oxopentanoate <=> L-Leucine. L-Leucine + 2-Oxoglutarate <=> 4-Methyl-2-oxopentanoate + L-Glutamate (R01090, EC 2.6.1.42). Catalysed by branched-chain amino acid aminotransferase: BCAT1.
4-Methyl-2-oxopentanoate => 3-Methylbutanoyl-CoA. 4-Methyl-2-oxopentanoate + CoA + NAD+ <=> 3-Methylbutanoyl-CoA + CO2 + NADH + H+ (R01651, EC 1.2.1.25). Catalysed by 2-oxoisovalerate dehydrogenase E1 component subunit beta: BCKDHB; dihydrolipoyl dehydrogenase: DLD; 2-oxoisovalerate dehydrogenase E2 component (dihydrolipoyl transacylase): DBT.
L-Alanine <=> Pyruvate. L-Alanine + Glyoxylate <=> Pyruvate + Glycine (R00369, EC 2.6.1.44). Catalysed by alanine-glyoxylate transaminase / (R)-3-amino-2-methylpropionate-pyruvate transaminase: AGXT2; alanine-glyoxylate transaminase / serine-glyoxylate transaminase / serine-pyruvate transaminase: AGXT (100543344).
Links 2-Oxo-5-methylthiopentanoic acid and Homomethionine. 2-Oxo-5-methylthiopentanoic acid + L-Amino acid <=> Homomethionine + 2-Oxo acid (R08622, EC 2.6.1.-). Catalysed by branched-chain amino acid aminotransferase: BCAT1.
Links 2-Oxo-6-methylthiohexanoic acid and Dihomomethionine. 2-Oxo-6-methylthiohexanoic acid + L-Amino acid <=> Dihomomethionine + 2-Oxo acid (R08626, EC 2.6.1.-). Catalysed by branched-chain amino acid aminotransferase: BCAT1.

Modules complete in this genome
Lysine degradation, lysine => saccharopine => acetoacetyl-CoA (M00032)
Citrate cycle, first carbon oxidation, oxaloacetate => 2-oxoglutarate (M00010)
Citrate cycle, second carbon oxidation, 2-oxoglutarate => oxaloacetate (M00011)
Pyruvate oxidation, pyruvate => acetyl-CoA (M00307)
